# Metabolic pathways - Pseudomonas putida H8234 (part 1 of 10)
KEGG pathway pput01100
Organism: Pseudomonas putida H8234 (Prokaryotes > Bacteria > other Gammaproteobacteria > Pseudomonas)
Projected from a reference pathway through KEGG orthologs, so not all of it need apply to this organism.
Class: Pathway map

[Fatty acid biosynthesis, elongation (module M00083, complete in this genome)]
1. Acetyl-[acyl-carrier protein] + Malonyl-[acyl-carrier protein] <=> Acetoacetyl-[acp]. Acetyl-[acyl-carrier protein] + Malonyl-[acyl-carrier protein] <=> Acetoacetyl-[acp] + CO2 + Acyl-carrier protein (R04355, EC 2.3.1.179, 2.3.1.41). Catalysed by 3-oxoacyl-[acyl-carrier-protein] synthase I: L483_23210; 3-oxoacyl-[acyl-carrier-protein] synthase II: L483_07100.
2. Acetoacetyl-[acp] <=> (3R)-3-Hydroxybutanoyl-[acyl-carrier protein]. (3R)-3-Hydroxybutanoyl-[acyl-carrier protein] + NADP+ <=> Acetoacetyl-[acp] + NADPH + H+ (R04533, EC 1.1.1.100). Catalysed by 3-oxoacyl-[acyl-carrier protein] reductase: L483_03040, L483_06785, fabG (L483_07090), fabG (L483_14185), L483_14500, L483_19965.
3. (3R)-3-Hydroxybutanoyl-[acyl-carrier protein] <=> But-2-enoyl-[acyl-carrier protein]. (3R)-3-Hydroxybutanoyl-[acyl-carrier protein] <=> But-2-enoyl-[acyl-carrier protein] + H2O (R04428, EC 4.2.1.59). Catalysed by 3-hydroxyacyl-[acyl-carrier protein] dehydratase / trans-2-decenoyl-[acyl-carrier protein] isomerase: L483_23205; 3-hydroxyacyl-[acyl-carrier-protein] dehydratase: L483_05595.
4. But-2-enoyl-[acyl-carrier protein] <=> Butyryl-[acp]. Butyryl-[acp] + NAD+ <=> But-2-enoyl-[acyl-carrier protein] + NADH + H+ (R04429, EC 1.3.1.9). Catalysed by enoyl-[acyl-carrier protein] reductase / trans-2-enoyl-CoA reductase (NAD+): L483_27635.
5. Butyryl-[acp] + Malonyl-[acyl-carrier protein] <=> 3-Oxohexanoyl-[acp]. Butyryl-[acp] + Malonyl-[acyl-carrier protein] <=> 3-Oxohexanoyl-[acp] + CO2 + Acyl-carrier protein (R04952, EC 2.3.1.179, 2.3.1.41). Catalysed by 3-oxoacyl-[acyl-carrier-protein] synthase I: L483_23210; 3-oxoacyl-[acyl-carrier-protein] synthase II: L483_07100.
6. 3-Oxohexanoyl-[acp] <=> (3R)-3-Hydroxyhexanoyl-[acyl-carrier protein]. (3R)-3-Hydroxyhexanoyl-[acyl-carrier protein] + NADP+ <=> 3-Oxohexanoyl-[acp] + NADPH + H+ (R04953, EC 1.1.1.100). Catalysed by 3-oxoacyl-[acyl-carrier protein] reductase: L483_03040, L483_06785, fabG, L483_14500, L483_19965.
7. (3R)-3-Hydroxyhexanoyl-[acyl-carrier protein] <=> trans-Hex-2-enoyl-[acp]. (3R)-3-Hydroxyhexanoyl-[acyl-carrier protein] <=> trans-Hex-2-enoyl-[acp] + H2O (R04954, EC 4.2.1.59). Catalysed by 3-hydroxyacyl-[acyl-carrier protein] dehydratase / trans-2-decenoyl-[acyl-carrier protein] isomerase: L483_23205; 3-hydroxyacyl-[acyl-carrier-protein] dehydratase: L483_05595.
8. trans-Hex-2-enoyl-[acp] <=> Hexanoyl-[acp]. Hexanoyl-[acp] + NAD+ <=> trans-Hex-2-enoyl-[acp] + NADH + H+ (R04955, EC 1.3.1.9). Catalysed by enoyl-[acyl-carrier protein] reductase / trans-2-enoyl-CoA reductase (NAD+): L483_27635.
9. Hexanoyl-[acp] + Malonyl-[acyl-carrier protein] <=> 3-Oxooctanoyl-[acp]. Hexanoyl-[acp] + Malonyl-[acyl-carrier protein] <=> 3-Oxooctanoyl-[acp] + CO2 + Acyl-carrier protein (R04957, EC 2.3.1.179, 2.3.1.41). Catalysed by 3-oxoacyl-[acyl-carrier-protein] synthase I: L483_23210; 3-oxoacyl-[acyl-carrier-protein] synthase II: L483_07100.
10. 3-Oxooctanoyl-[acp] <=> (3R)-3-Hydroxyoctanoyl-[acyl-carrier protein]. (3R)-3-Hydroxyoctanoyl-[acyl-carrier protein] + NADP+ <=> 3-Oxooctanoyl-[acp] + NADPH + H+ (R04536, EC 1.1.1.100). Catalysed by 3-oxoacyl-[acyl-carrier protein] reductase: L483_03040, L483_06785, fabG, L483_14500, L483_19965.
11. (3R)-3-Hydroxyoctanoyl-[acyl-carrier protein] <=> trans-Oct-2-enoyl-[acp]. (3R)-3-Hydroxyoctanoyl-[acyl-carrier protein] <=> trans-Oct-2-enoyl-[acp] + H2O (R04537, EC 4.2.1.59). Catalysed by 3-hydroxyacyl-[acyl-carrier protein] dehydratase / trans-2-decenoyl-[acyl-carrier protein] isomerase: L483_23205; 3-hydroxyacyl-[acyl-carrier-protein] dehydratase: L483_05595.
12. trans-Oct-2-enoyl-[acp] <=> Octanoyl-[acp]. Octanoyl-[acp] + NAD+ <=> trans-Oct-2-enoyl-[acp] + NADH + H+ (R04958, EC 1.3.1.9). Catalysed by enoyl-[acyl-carrier protein] reductase / trans-2-enoyl-CoA reductase (NAD+): L483_27635.
13. Octanoyl-[acp] + Malonyl-[acyl-carrier protein] <=> 3-Oxodecanoyl-[acp]. Octanoyl-[acp] + Malonyl-[acyl-carrier protein] <=> 3-Oxodecanoyl-[acp] + CO2 + Acyl-carrier protein (R04960, EC 2.3.1.179, 2.3.1.41). Catalysed by 3-oxoacyl-[acyl-carrier-protein] synthase I: L483_23210; 3-oxoacyl-[acyl-carrier-protein] synthase II: L483_07100.
14. 3-Oxodecanoyl-[acp] <=> (3R)-3-Hydroxydecanoyl-[acyl-carrier protein]. (3R)-3-Hydroxydecanoyl-[acyl-carrier protein] + NADP+ <=> 3-Oxodecanoyl-[acp] + NADPH (R04534, EC 1.1.1.100). Catalysed by 3-oxoacyl-[acyl-carrier protein] reductase: L483_03040, L483_06785, fabG, L483_14500, L483_19965.
15. (3R)-3-Hydroxydecanoyl-[acyl-carrier protein] <=> trans-Dec-2-enoyl-[acp]. (3R)-3-Hydroxydecanoyl-[acyl-carrier protein] <=> trans-Dec-2-enoyl-[acp] + H2O (R04535, EC 4.2.1.59). Catalysed by 3-hydroxyacyl-[acyl-carrier protein] dehydratase / trans-2-decenoyl-[acyl-carrier protein] isomerase: L483_23205; 3-hydroxyacyl-[acyl-carrier-protein] dehydratase: L483_05595.
16. trans-Dec-2-enoyl-[acp] <=> Decanoyl-[acp]. Decanoyl-[acp] + NAD+ <=> trans-Dec-2-enoyl-[acp] + NADH + H+ (R04961, EC 1.3.1.9). Catalysed by enoyl-[acyl-carrier protein] reductase / trans-2-enoyl-CoA reductase (NAD+): L483_27635.
17. Decanoyl-[acp] + Malonyl-[acyl-carrier protein] <=> 3-Oxododecanoyl-[acp]. Decanoyl-[acp] + Malonyl-[acyl-carrier protein] <=> 3-Oxododecanoyl-[acp] + CO2 + Acyl-carrier protein (R04963, EC 2.3.1.179, 2.3.1.41). Catalysed by 3-oxoacyl-[acyl-carrier-protein] synthase I: L483_23210; 3-oxoacyl-[acyl-carrier-protein] synthase II: L483_07100.
18. 3-Oxododecanoyl-[acp] <=> (3R)-3-Hydroxydodecanoyl-[acyl-carrier protein]. (3R)-3-Hydroxydodecanoyl-[acyl-carrier protein] + NADP+ <=> 3-Oxododecanoyl-[acp] + NADPH + H+ (R04964, EC 1.1.1.100). Catalysed by 3-oxoacyl-[acyl-carrier protein] reductase: L483_03040, L483_06785, fabG, L483_14500, L483_19965.
19. (3R)-3-Hydroxydodecanoyl-[acyl-carrier protein] <=> trans-Dodec-2-enoyl-[acp]. (3R)-3-Hydroxydodecanoyl-[acyl-carrier protein] <=> trans-Dodec-2-enoyl-[acp] + H2O (R04965, EC 4.2.1.59). Catalysed by 3-hydroxyacyl-[acyl-carrier protein] dehydratase / trans-2-decenoyl-[acyl-carrier protein] isomerase: L483_23205; 3-hydroxyacyl-[acyl-carrier-protein] dehydratase: L483_05595.
20. trans-Dodec-2-enoyl-[acp] <=> Dodecanoyl-[acyl-carrier protein]. Dodecanoyl-[acyl-carrier protein] + NAD+ <=> trans-Dodec-2-enoyl-[acp] + NADH + H+ (R04724, EC 1.3.1.9). Catalysed by enoyl-[acyl-carrier protein] reductase / trans-2-enoyl-CoA reductase (NAD+): L483_27635.
21. Dodecanoyl-[acyl-carrier protein] + Malonyl-[acyl-carrier protein] <=> 3-Oxotetradecanoyl-[acp]. Dodecanoyl-[acyl-carrier protein] + Malonyl-[acyl-carrier protein] <=> 3-Oxotetradecanoyl-[acp] + CO2 + Acyl-carrier protein (R04726, EC 2.3.1.179, 2.3.1.41). Catalysed by 3-oxoacyl-[acyl-carrier-protein] synthase I: L483_23210; 3-oxoacyl-[acyl-carrier-protein] synthase II: L483_07100.
22. 3-Oxotetradecanoyl-[acp] <=> (3R)-3-Hydroxytetradecanoyl-[acyl-carrier protein]. (3R)-3-Hydroxytetradecanoyl-[acyl-carrier protein] + NADP+ <=> 3-Oxotetradecanoyl-[acp] + NADPH + H+ (R04566, EC 1.1.1.100). Catalysed by 3-oxoacyl-[acyl-carrier protein] reductase: L483_03040, L483_06785, fabG, L483_14500, L483_19965.
23. (3R)-3-Hydroxytetradecanoyl-[acyl-carrier protein] <=> trans-Tetradec-2-enoyl-[acp]. (3R)-3-Hydroxytetradecanoyl-[acyl-carrier protein] <=> trans-Tetradec-2-enoyl-[acp] + H2O (R04568, EC 4.2.1.59). Catalysed by 3-hydroxyacyl-[acyl-carrier protein] dehydratase / trans-2-decenoyl-[acyl-carrier protein] isomerase: L483_23205; 3-hydroxyacyl-[acyl-carrier-protein] dehydratase: L483_05595.
24. trans-Tetradec-2-enoyl-[acp] <=> Tetradecanoyl-[acp]. Tetradecanoyl-[acp] + NAD+ <=> trans-Tetradec-2-enoyl-[acp] + NADH + H+ (R04966, EC 1.3.1.9). Catalysed by enoyl-[acyl-carrier protein] reductase / trans-2-enoyl-CoA reductase (NAD+): L483_27635.
25. Tetradecanoyl-[acp] + Malonyl-[acyl-carrier protein] <=> 3-Oxohexadecanoyl-[acp]. Tetradecanoyl-[acp] + Malonyl-[acyl-carrier protein] <=> 3-Oxohexadecanoyl-[acp] + CO2 + Acyl-carrier protein (R04968, EC 2.3.1.179, 2.3.1.41). Catalysed by 3-oxoacyl-[acyl-carrier-protein] synthase I: L483_23210; 3-oxoacyl-[acyl-carrier-protein] synthase II: L483_07100.
26. 3-Oxohexadecanoyl-[acp] <=> (3R)-3-Hydroxypalmitoyl-[acyl-carrier protein]. (3R)-3-Hydroxypalmitoyl-[acyl-carrier protein] + NADP+ <=> 3-Oxohexadecanoyl-[acp] + NADPH + H+ (R04543, EC 1.1.1.100). Catalysed by 3-oxoacyl-[acyl-carrier protein] reductase: L483_03040, L483_06785, fabG, L483_14500, L483_19965.
27. (3R)-3-Hydroxypalmitoyl-[acyl-carrier protein] <=> trans-Hexadec-2-enoyl-[acp]. (3R)-3-Hydroxypalmitoyl-[acyl-carrier protein] <=> trans-Hexadec-2-enoyl-[acp] + H2O (R04544, EC 4.2.1.59). Catalysed by 3-hydroxyacyl-[acyl-carrier protein] dehydratase / trans-2-decenoyl-[acyl-carrier protein] isomerase: L483_23205; 3-hydroxyacyl-[acyl-carrier-protein] dehydratase: L483_05595.
28. trans-Hexadec-2-enoyl-[acp] <=> Hexadecanoyl-[acp]. Hexadecanoyl-[acp] + NAD+ <=> trans-Hexadec-2-enoyl-[acp] + NADH + H+ (R04969, EC 1.3.1.9). Catalysed by enoyl-[acyl-carrier protein] reductase / trans-2-enoyl-CoA reductase (NAD+): L483_27635.

[beta-Oxidation (module M00087, complete in this genome)]
1. Palmitoyl-CoA <=> trans-Hexadec-2-enoyl-CoA. Palmitoyl-CoA + FAD <=> trans-Hexadec-2-enoyl-CoA + FADH2 (R01279, EC 1.3.8.7). Catalysed by acyl-CoA dehydrogenase: L483_09075, L483_19385, L483_19940.
2. trans-Hexadec-2-enoyl-CoA <=> (S)-3-Hydroxyhexadecanoyl-CoA. (S)-3-Hydroxyhexadecanoyl-CoA <=> trans-Hexadec-2-enoyl-CoA + H2O (R04738, EC 4.2.1.17). Catalysed by enoyl-CoA hydratase: L483_08885, L483_14115, L483_17245; 3-hydroxyacyl-CoA dehydrogenase / enoyl-CoA hydratase / 3-hydroxybutyryl-CoA epimerase / enoyl-CoA isomerase: fadB (L483_07920).
3. (S)-3-Hydroxyhexadecanoyl-CoA <=> 3-Oxopalmitoyl-CoA. (S)-3-Hydroxyhexadecanoyl-CoA + NAD+ <=> 3-Oxopalmitoyl-CoA + NADH + H+ (R04737, EC 1.1.1.35). Catalysed by 3-hydroxyacyl-CoA dehydrogenase / enoyl-CoA hydratase / 3-hydroxybutyryl-CoA epimerase / enoyl-CoA isomerase: fadB.
4. 3-Oxopalmitoyl-CoA <=> Tetradecanoyl-CoA + Acetyl-CoA. Tetradecanoyl-CoA + Acetyl-CoA <=> CoA + 3-Oxopalmitoyl-CoA (R03991, EC 2.3.1.16). Catalysed by acetyl-CoA acyltransferase: L483_09035, L483_14270, L483_14290, fadA (L483_07925).
5. Tetradecanoyl-CoA <=> trans-Tetradec-2-enoyl-CoA. Tetradecanoyl-CoA + FAD <=> trans-Tetradec-2-enoyl-CoA + FADH2 (R03990, EC 1.3.8.7). Catalysed by acyl-CoA dehydrogenase: L483_09075, L483_19385, L483_19940.
6. trans-Tetradec-2-enoyl-CoA <=> (S)-3-Hydroxytetradecanoyl-CoA. (S)-3-Hydroxytetradecanoyl-CoA <=> trans-Tetradec-2-enoyl-CoA + H2O (R04740, EC 4.2.1.17). Catalysed by enoyl-CoA hydratase: L483_08885, L483_14115, L483_17245; 3-hydroxyacyl-CoA dehydrogenase / enoyl-CoA hydratase / 3-hydroxybutyryl-CoA epimerase / enoyl-CoA isomerase: fadB.
7. (S)-3-Hydroxytetradecanoyl-CoA <=> 3-Oxotetradecanoyl-CoA. (S)-3-Hydroxytetradecanoyl-CoA + NAD+ <=> 3-Oxotetradecanoyl-CoA + NADH (R04739, EC 1.1.1.35). Catalysed by 3-hydroxyacyl-CoA dehydrogenase / enoyl-CoA hydratase / 3-hydroxybutyryl-CoA epimerase / enoyl-CoA isomerase: fadB.
8. 3-Oxotetradecanoyl-CoA <=> Lauroyl-CoA + Acetyl-CoA. Lauroyl-CoA + Acetyl-CoA <=> CoA + 3-Oxotetradecanoyl-CoA (R03858, EC 2.3.1.16). Catalysed by acetyl-CoA acyltransferase: L483_09035, L483_14270, L483_14290, fadA.
9. Lauroyl-CoA <=> 2-trans-Dodecenoyl-CoA. Lauroyl-CoA + FAD <=> 2-trans-Dodecenoyl-CoA + FADH2 (R03857, EC 1.3.8.7). Catalysed by acyl-CoA dehydrogenase: L483_09075, L483_19385, L483_19940.
10. 2-trans-Dodecenoyl-CoA <=> (S)-3-Hydroxydodecanoyl-CoA. (S)-3-Hydroxydodecanoyl-CoA <=> 2-trans-Dodecenoyl-CoA + H2O (R04170, EC 4.2.1.17). Catalysed by enoyl-CoA hydratase: L483_08885, L483_14115, L483_17245; 3-hydroxyacyl-CoA dehydrogenase / enoyl-CoA hydratase / 3-hydroxybutyryl-CoA epimerase / enoyl-CoA isomerase: fadB.
11. (S)-3-Hydroxydodecanoyl-CoA <=> 3-Oxododecanoyl-CoA. (S)-3-Hydroxydodecanoyl-CoA + NAD+ <=> 3-Oxododecanoyl-CoA + NADH + H+ (R04741, EC 1.1.1.35). Catalysed by 3-hydroxyacyl-CoA dehydrogenase / enoyl-CoA hydratase / 3-hydroxybutyryl-CoA epimerase / enoyl-CoA isomerase: fadB.
12. 3-Oxododecanoyl-CoA <=> Decanoyl-CoA + Acetyl-CoA. Decanoyl-CoA + Acetyl-CoA <=> CoA + 3-Oxododecanoyl-CoA (R04742, EC 2.3.1.16). Catalysed by acetyl-CoA acyltransferase: L483_09035, L483_14270, L483_14290, fadA.
13. Decanoyl-CoA <=> trans-Dec-2-enoyl-CoA. Decanoyl-CoA + FAD <=> trans-Dec-2-enoyl-CoA + FADH2 (R04754, EC 1.3.8.7). Catalysed by acyl-CoA dehydrogenase: L483_09075, L483_19385, L483_19940.
14. trans-Dec-2-enoyl-CoA <=> (S)-Hydroxydecanoyl-CoA. (S)-Hydroxydecanoyl-CoA <=> trans-Dec-2-enoyl-CoA + H2O (R04744, EC 4.2.1.17). Catalysed by enoyl-CoA hydratase: L483_08885, L483_14115, L483_17245; 3-hydroxyacyl-CoA dehydrogenase / enoyl-CoA hydratase / 3-hydroxybutyryl-CoA epimerase / enoyl-CoA isomerase: fadB.
15. (S)-Hydroxydecanoyl-CoA <=> 3-Oxodecanoyl-CoA. Reaction R04743. No gene is listed for this step.
16. 3-Oxodecanoyl-CoA <=> Octanoyl-CoA + Acetyl-CoA. Octanoyl-CoA + Acetyl-CoA <=> CoA + 3-Oxodecanoyl-CoA (R03778, EC 2.3.1.16). Catalysed by acetyl-CoA acyltransferase: L483_09035, L483_14270, L483_14290, fadA.
17. Octanoyl-CoA <=> trans-Oct-2-enoyl-CoA. Octanoyl-CoA + FAD <=> trans-Oct-2-enoyl-CoA + FADH2 (R03777, EC 1.3.8.7). Catalysed by acyl-CoA dehydrogenase: L483_09075, L483_19385, L483_19940.
18. trans-Oct-2-enoyl-CoA <=> (S)-3-Hydroxyoctanoyl-CoA. (S)-3-Hydroxyoctanoyl-CoA <=> trans-Oct-2-enoyl-CoA + H2O (R04746, EC 4.2.1.17). Catalysed by enoyl-CoA hydratase: L483_08885, L483_14115, L483_17245; 3-hydroxyacyl-CoA dehydrogenase / enoyl-CoA hydratase / 3-hydroxybutyryl-CoA epimerase / enoyl-CoA isomerase: fadB.
19. (S)-3-Hydroxyoctanoyl-CoA <=> 3-Oxooctanoyl-CoA. (S)-3-Hydroxyoctanoyl-CoA + NAD+ <=> 3-Oxooctanoyl-CoA + NADH + H+ (R04745, EC 1.1.1.35). Catalysed by 3-hydroxyacyl-CoA dehydrogenase / enoyl-CoA hydratase / 3-hydroxybutyryl-CoA epimerase / enoyl-CoA isomerase: fadB.
20. 3-Oxooctanoyl-CoA <=> Hexanoyl-CoA + Acetyl-CoA. Hexanoyl-CoA + Acetyl-CoA <=> CoA + 3-Oxooctanoyl-CoA (R04747, EC 2.3.1.16). Catalysed by acetyl-CoA acyltransferase: L483_09035, L483_14270, L483_14290, fadA.
21. Hexanoyl-CoA <=> trans-Hex-2-enoyl-CoA. Hexanoyl-CoA + FAD <=> trans-Hex-2-enoyl-CoA + FADH2 (R04751, EC 1.3.8.1, 1.3.8.7). Catalysed by butyryl-CoA dehydrogenase: L483_08880; acyl-CoA dehydrogenase: L483_09075, L483_19385, L483_19940.
22. trans-Hex-2-enoyl-CoA <=> (S)-Hydroxyhexanoyl-CoA. (S)-Hydroxyhexanoyl-CoA <=> trans-Hex-2-enoyl-CoA + H2O (R04749, EC 4.2.1.17). Catalysed by enoyl-CoA hydratase: L483_08885, L483_14115, L483_17245; 3-hydroxyacyl-CoA dehydrogenase / enoyl-CoA hydratase / 3-hydroxybutyryl-CoA epimerase / enoyl-CoA isomerase: fadB.
23. (S)-Hydroxyhexanoyl-CoA <=> 3-Oxohexanoyl-CoA. (S)-Hydroxyhexanoyl-CoA + NAD+ <=> 3-Oxohexanoyl-CoA + NADH + H+ (R04748, EC 1.1.1.35). Catalysed by 3-hydroxyacyl-CoA dehydrogenase / enoyl-CoA hydratase / 3-hydroxybutyryl-CoA epimerase / enoyl-CoA isomerase: fadB.
24. 3-Oxohexanoyl-CoA <=> Butanoyl-CoA + Acetyl-CoA. Acetyl-CoA + Butanoyl-CoA <=> CoA + 3-Oxohexanoyl-CoA (R01177, EC 2.3.1.16, 2.3.1.9). Catalysed by acetyl-CoA C-acetyltransferase: L483_03045, L483_08875, L483_09035, L483_14270, L483_14290, L483_19645, L483_20040, L483_27675; acetyl-CoA acyltransferase: L483_09035, L483_14270, L483_14290, fadA.
25. Butanoyl-CoA <=> Crotonoyl-CoA. Butanoyl-CoA + FAD <=> FADH2 + Crotonoyl-CoA (R01175, EC 1.3.8.1, 1.3.8.7). Catalysed by butyryl-CoA dehydrogenase: L483_08880; acyl-CoA dehydrogenase: L483_09075, L483_19385, L483_19940.
26. Crotonoyl-CoA <=> (S)-3-Hydroxybutanoyl-CoA. (S)-3-Hydroxybutanoyl-CoA <=> Crotonoyl-CoA + H2O (R03026, EC 4.2.1.17). Catalysed by enoyl-CoA hydratase: L483_08885, L483_14115, L483_17245; 3-hydroxyacyl-CoA dehydrogenase / enoyl-CoA hydratase / 3-hydroxybutyryl-CoA epimerase / enoyl-CoA isomerase: fadB.
27. (S)-3-Hydroxybutanoyl-CoA <=> Acetoacetyl-CoA. (S)-3-Hydroxybutanoyl-CoA + NAD+ <=> Acetoacetyl-CoA + NADH + H+ (R01975, EC 1.1.1.35). Catalysed by 3-hydroxyacyl-CoA dehydrogenase / enoyl-CoA hydratase / 3-hydroxybutyryl-CoA epimerase / enoyl-CoA isomerase: fadB.
28. Acetoacetyl-CoA <=> Acetyl-CoA. 2 Acetyl-CoA <=> CoA + Acetoacetyl-CoA (R00238, EC 2.3.1.16, 2.3.1.9). Catalysed by acetyl-CoA C-acetyltransferase: L483_03045, L483_08875, L483_09035, L483_14270, L483_14290, L483_19645, L483_20040, L483_27675; acetyl-CoA acyltransferase: L483_09035, L483_14270, L483_14290, fadA.

[Citrate cycle (TCA cycle, Krebs cycle) (module M00009, complete in this genome)]
1. Acetyl-CoA + Oxaloacetate <=> Citrate. Citrate + CoA <=> Acetyl-CoA + H2O + Oxaloacetate (R00351, EC 2.3.3.1, 2.3.3.5). Catalysed by citrate synthase: gltA (L483_23305); 2-methylcitrate synthase: L483_09435.
2. Citrate <=> Isocitrate. Citrate <=> cis-Aconitate + H2O (R01325, EC 4.2.1.3). Catalysed by aconitate hydratase 2 / 2-methylisocitrate dehydratase: L483_09455; aconitate hydratase A / 2-methylisocitrate dehydratase: L483_07805. Then: Isocitrate <=> cis-Aconitate + H2O (R01900, EC 4.2.1.3). Catalysed by aconitate hydratase 2 / 2-methylisocitrate dehydratase: L483_09455; aconitate hydratase A / 2-methylisocitrate dehydratase: L483_07805. Alternatively: Citrate <=> Isocitrate (R01324, EC 4.2.1.3). Catalysed by aconitate hydratase 2 / 2-methylisocitrate dehydratase: L483_09455; aconitate hydratase A / 2-methylisocitrate dehydratase: L483_07805.
3. Isocitrate <=> 2-Oxoglutarate. Isocitrate + NADP+ <=> Oxalosuccinate + NADPH + H+ (R01899, EC 1.1.1.42). Catalysed by isocitrate dehydrogenase: L483_22465, L483_22470. Then: Oxalosuccinate <=> 2-Oxoglutarate + CO2 (R00268, EC 1.1.1.42). Catalysed by isocitrate dehydrogenase: L483_22465, L483_22470. Alternatively: Isocitrate + NADP+ <=> 2-Oxoglutarate + CO2 + NADPH + H+ (R00267, EC 1.1.1.42). Catalysed by isocitrate dehydrogenase: L483_22465, L483_22470.
4. 2-Oxoglutarate + Enzyme N6-(lipoyl)lysine => [Dihydrolipoyllysine-residue succinyltransferase] S-succinyldihydrolipoyllysine. 2-Oxoglutarate + Thiamin diphosphate <=> 3-Carboxy-1-hydroxypropyl-ThPP + CO2 (R00621, EC 1.2.4.2). Catalysed by 2-oxoglutarate dehydrogenase E1 component: L483_23280. Then: 3-Carboxy-1-hydroxypropyl-ThPP + Enzyme N6-(lipoyl)lysine <=> [Dihydrolipoyllysine-residue succinyltransferase] S-succinyldihydrolipoyllysine + Thiamin diphosphate (R03316, EC 1.2.4.2). Catalysed by 2-oxoglutarate dehydrogenase E1 component: L483_23280. Alternatively: 2-Oxoglutarate + Enzyme N6-(lipoyl)lysine <=> [Dihydrolipoyllysine-residue succinyltransferase] S-succinyldihydrolipoyllysine + CO2 (R01700, EC 1.2.4.2). Catalysed by 2-oxoglutarate dehydrogenase E1 component: L483_23280.
5. [Dihydrolipoyllysine-residue succinyltransferase] S-succinyldihydrolipoyllysine => Succinyl-CoA + Enzyme N6-(dihydrolipoyl)lysine. Succinyl-CoA + Enzyme N6-(dihydrolipoyl)lysine <=> CoA + [Dihydrolipoyllysine-residue succinyltransferase] S-succinyldihydrolipoyllysine (R02570, EC 2.3.1.61). Catalysed by 2-oxoglutarate dehydrogenase E2 component (dihydrolipoamide succinyltransferase): L483_23275.
6. Enzyme N6-(dihydrolipoyl)lysine <=> Enzyme N6-(lipoyl)lysine. Enzyme N6-(dihydrolipoyl)lysine + NAD+ <=> Enzyme N6-(lipoyl)lysine + NADH + H+ (R07618, EC 1.8.1.4). Catalysed by dihydrolipoyl dehydrogenase: L483_16705, L483_23270, L483_24365, L483_31975.
7. Succinyl-CoA <=> Succinate. ATP + Succinate + CoA <=> ADP + Orthophosphate + Succinyl-CoA (R00405, EC 6.2.1.5). Catalysed by succinyl-CoA synthetase alpha subunit: L483_23260; succinyl-CoA synthetase beta subunit: sucC (L483_23265). Alternatively: Succinyl-CoA + Acetate <=> Acetyl-CoA + Succinate (R10343, EC 2.8.3.18). Catalysed by succinyl-CoA:acetate CoA-transferase: L483_00420.
8. Succinate <=> Fumarate. Quinone + Succinate <=> Hydroquinone + Fumarate (R02164, EC 1.3.5.1). Catalysed by succinate dehydrogenase flavoprotein subunit: sdhA (L483_23290); succinate dehydrogenase iron-sulfur subunit: sdhB (L483_23285); succinate dehydrogenase cytochrome b subunit: L483_14840, L483_23300; succinate dehydrogenase membrane anchor subunit: L483_23295.
9. Fumarate <=> (S)-Malate. (S)-Malate <=> Fumarate + H2O (R01082, EC 4.2.1.2). Catalysed by fumarate hydratase, class I: L483_26670; fumarate hydratase, class II: L483_04595, fumC (L483_06300).
10. (S)-Malate <=> Oxaloacetate. (S)-Malate + NAD+ <=> Oxaloacetate + NADH + H+ (R00342, EC 1.1.1.37). Catalysed by malate dehydrogenase: L483_03370. Alternatively: (S)-Malate + Quinone <=> Oxaloacetate + Hydroquinone (R00361, EC 1.1.5.4). Catalysed by malate dehydrogenase (quinone): L483_03805, L483_25155.

[Pentose phosphate pathway (Pentose phosphate cycle) (module M00004, complete in this genome)]
1. beta-D-Glucose 6-phosphate <=> D-Glucono-1,5-lactone 6-phosphate. beta-D-Glucose 6-phosphate + NADP+ <=> D-Glucono-1,5-lactone 6-phosphate + NADPH + H+ (R02736, EC 1.1.1.363, 1.1.1.49). Catalysed by glucose-6-phosphate 1-dehydrogenase: L483_04960, L483_22605, L483_31885. Alternatively: beta-D-Glucose 6-phosphate + NAD+ <=> D-Glucono-1,5-lactone 6-phosphate + NADH + H+ (R10907, EC 1.1.1.363). Catalysed by glucose-6-phosphate 1-dehydrogenase: L483_04960, L483_22605, L483_31885.
2. D-Glucono-1,5-lactone 6-phosphate <=> 6-Phospho-D-gluconate. D-Glucono-1,5-lactone 6-phosphate + H2O <=> 6-Phospho-D-gluconate (R02035, EC 3.1.1.31). Catalysed by 6-phosphogluconolactonase: L483_04965; 6-phosphogluconolactonase: L483_07440, L483_22035.
3. 6-Phospho-D-gluconate <=> D-Ribulose 5-phosphate. 6-Phospho-D-gluconate + NADP+ <=> D-Ribulose 5-phosphate + CO2 + NADPH + H+ (R01528, EC 1.1.1.44). Catalysed by 6-phosphogluconate dehydrogenase: L483_22610. Alternatively: 6-Phospho-D-gluconate + NAD+ <=> D-Ribulose 5-phosphate + CO2 + NADH + H+ (R10221, EC 1.1.1.343). Catalysed by 6-phosphogluconate dehydrogenase: L483_22610.
4. D-Ribulose 5-phosphate <=> D-Xylulose 5-phosphate (R01529, EC 5.1.3.1). Catalysed by ribulose-phosphate 3-epimerase: L483_02115.
5. From the product of step 3: D-Ribulose 5-phosphate <=> D-Ribose 5-phosphate. D-Ribose 5-phosphate <=> D-Ribulose 5-phosphate (R01056, EC 5.3.1.6). Catalysed by ribose 5-phosphate isomerase A: L483_30885.
6. D-Ribose 5-phosphate + D-Xylulose 5-phosphate <=> Sedoheptulose 7-phosphate + D-Glyceraldehyde 3-phosphate. Sedoheptulose 7-phosphate + D-Glyceraldehyde 3-phosphate <=> D-Ribose 5-phosphate + D-Xylulose 5-phosphate (R01641, EC 2.2.1.1). Catalysed by transketolase: L483_29975.
7. Sedoheptulose 7-phosphate + D-Glyceraldehyde 3-phosphate <=> D-Erythrose 4-phosphate + D-Fructose 6-phosphate (R08575, EC 2.2.1.2). Catalysed by transaldolase: L483_08085.
8. D-Erythrose 4-phosphate + D-Xylulose 5-phosphate <=> D-Fructose 6-phosphate + D-Glyceraldehyde 3-phosphate. D-Fructose 6-phosphate + D-Glyceraldehyde 3-phosphate <=> D-Erythrose 4-phosphate + D-Xylulose 5-phosphate (R01067, EC 2.2.1.1). Catalysed by transketolase: L483_29975.
9. D-Fructose 6-phosphate <=> alpha-D-Glucose 6-phosphate. alpha-D-Glucose 6-phosphate <=> D-Fructose 6-phosphate (R13199, EC 5.3.1.9). Catalysed by glucose-6-phosphate isomerase: L483_06590, L483_28060.
10. alpha-D-Glucose 6-phosphate <=> beta-D-Glucose 6-phosphate (R02739, EC 5.1.3.15, 5.3.1.9). Catalysed by glucose-6-phosphate 1-epimerase: L483_31795; glucose-6-phosphate isomerase: L483_06590, L483_28060.

[Valine/isoleucine biosynthesis, pyruvate => valine / 2-oxobutanoate => isoleucine (module M00019, complete in this genome)]
1. Pyruvate <=> (S)-2-Acetolactate. (S)-2-Acetolactate + CO2 <=> 2 Pyruvate (R00226, EC 2.2.1.6). Catalysed by acetolactate synthase I/II/III large subunit: L483_13955, L483_19510, L483_24185, L483_25635, L483_26485, L483_27950; acetolactate synthase I/III small subunit: L483_27945.
2. (S)-2-Acetolactate <=> 3-Hydroxy-3-methyl-2-oxobutanoic acid (R05071, EC 1.1.1.86). Catalysed by ketol-acid reductoisomerase: L483_27940.
3. 3-Hydroxy-3-methyl-2-oxobutanoic acid => (R)-2,3-Dihydroxy-3-methylbutanoate. (R)-2,3-Dihydroxy-3-methylbutanoate + NADP+ <=> 3-Hydroxy-3-methyl-2-oxobutanoic acid + NADPH + H+ (R04440, EC 1.1.1.86). Catalysed by ketol-acid reductoisomerase: L483_27940.
Alternative to steps 2-3: (S)-2-Acetolactate => (R)-2,3-Dihydroxy-3-methylbutanoate. (R)-2,3-Dihydroxy-3-methylbutanoate + NADP+ <=> (S)-2-Acetolactate + NADPH + H+ (R04439, EC 1.1.1.86). Catalysed by ketol-acid reductoisomerase: L483_27940.
4. (R)-2,3-Dihydroxy-3-methylbutanoate <=> 3-Methyl-2-oxobutanoic acid. (R)-2,3-Dihydroxy-3-methylbutanoate <=> 3-Methyl-2-oxobutanoic acid + H2O (R04441, EC 4.2.1.9). Catalysed by dihydroxy-acid dehydratase: L483_30780.
5. 3-Methyl-2-oxobutanoic acid <=> L-Valine. L-Valine + 2-Oxoglutarate <=> 3-Methyl-2-oxobutanoic acid + L-Glutamate (R01214, EC 2.6.1.42). Catalysed by branched-chain amino acid aminotransferase: L483_18420.
6. New starting compound: 2-Oxobutanoate <=> (S)-2-Aceto-2-hydroxybutanoate. Pyruvate + 2-Oxobutanoate <=> (S)-2-Aceto-2-hydroxybutanoate + CO2 (R08648, EC 2.2.1.6). Catalysed by acetolactate synthase I/II/III large subunit: L483_13955, L483_19510, L483_24185, L483_25635, L483_26485, L483_27950; acetolactate synthase I/III small subunit: L483_27945.
7. (S)-2-Aceto-2-hydroxybutanoate <=> (R)-3-Hydroxy-3-methyl-2-oxopentanoate (R05069, EC 1.1.1.86). Catalysed by ketol-acid reductoisomerase: L483_27940.
8. (R)-3-Hydroxy-3-methyl-2-oxopentanoate => (R)-2,3-Dihydroxy-3-methylpentanoate. (R)-2,3-Dihydroxy-3-methylpentanoate + NADP+ <=> (R)-3-Hydroxy-3-methyl-2-oxopentanoate + NADPH + H+ (R05068, EC 1.1.1.86). Catalysed by ketol-acid reductoisomerase: L483_27940.
9. (R)-2,3-Dihydroxy-3-methylpentanoate <=> (S)-3-Methyl-2-oxopentanoic acid. (R)-2,3-Dihydroxy-3-methylpentanoate <=> (S)-3-Methyl-2-oxopentanoic acid + H2O (R05070, EC 4.2.1.9). Catalysed by dihydroxy-acid dehydratase: L483_30780.
10. (S)-3-Methyl-2-oxopentanoic acid <=> L-Isoleucine. L-Isoleucine + 2-Oxoglutarate <=> (S)-3-Methyl-2-oxopentanoic acid + L-Glutamate (R02199, EC 2.6.1.42). Catalysed by branched-chain amino acid aminotransferase: L483_18420.

[Heme biosynthesis, plants and bacteria, glutamate => heme (module M00121, complete in this genome)]
1. L-Glutamate <=> L-Glutamyl-tRNA(Glu). tRNA(Glu) + L-Glutamate + ATP <=> L-Glutamyl-tRNA(Glu) + Diphosphate + AMP (R05578, EC 6.1.1.17). Catalysed by glutamyl-tRNA synthetase: L483_07180.
2. L-Glutamyl-tRNA(Glu) <=> (S)-4-Amino-5-oxopentanoate. L-Glutamyl-tRNA(Glu) + NADPH + H+ <=> (S)-4-Amino-5-oxopentanoate + tRNA(Glu) + NADP+ (R04109, EC 1.2.1.70). Catalysed by glutamyl-tRNA reductase: L483_03715.
3. (S)-4-Amino-5-oxopentanoate <=> 5-Aminolevulinate. 5-Aminolevulinate <=> (S)-4-Amino-5-oxopentanoate (R02272, EC 5.4.3.8). Catalysed by glutamate-1-semialdehyde 2,1-aminomutase: L483_29065.
4. 5-Aminolevulinate <=> Porphobilinogen. 2 5-Aminolevulinate <=> Porphobilinogen + 2 H2O (R00036, EC 4.2.1.24). Catalysed by porphobilinogen synthase: L483_12750.
5. Porphobilinogen <=> Hydroxymethylbilane. 4 Porphobilinogen + H2O <=> Hydroxymethylbilane + 4 Ammonia (R00084, EC 2.5.1.61). Catalysed by hydroxymethylbilane synthase: L483_00625.
6. Hydroxymethylbilane <=> Uroporphyrinogen III. Hydroxymethylbilane <=> Uroporphyrinogen III + H2O (R03165, EC 4.2.1.75). Catalysed by uroporphyrinogen-III synthase: L483_00630.
7. Uroporphyrinogen III <=> Coproporphyrinogen III. Uroporphyrinogen III <=> Coproporphyrinogen III + 4 CO2 (R03197, EC 4.1.1.37). Catalysed by uroporphyrinogen decarboxylase: hemE (L483_30515).
8. Coproporphyrinogen III <=> Protoporphyrinogen IX. Coproporphyrinogen III + Oxygen <=> Protoporphyrinogen IX + 2 CO2 + 2 H2O (R03220, EC 1.3.3.3). Catalysed by coproporphyrinogen III oxidase: L483_00010. Alternatively: Coproporphyrinogen III + 2 S-Adenosyl-L-methionine <=> Protoporphyrinogen IX + 2 CO2 + 2 L-Methionine + 2 5'-Deoxyadenosine (R06895, EC 1.3.98.3). Catalysed by oxygen-independent coproporphyrinogen III oxidase: L483_23645.
9. Protoporphyrinogen IX <=> Protoporphyrin. Protoporphyrinogen IX + 3 Acceptor <=> Protoporphyrin + 3 Reduced acceptor (R12605, EC 1.3.99.-). Catalysed by protoporphyrinogen IX oxidase: L483_02190.
10. Protoporphyrin <=> Heme. Protoporphyrin + Fe2+ <=> Heme + 2 H+ (R00310, EC 4.98.1.1). Catalysed by protoporphyrin/coproporphyrin ferrochelatase: L483_03775.

[Lysine degradation, bacteria, L-lysine => glutarate => succinate/acetyl-CoA (module M00957, complete in this genome)]
1. L-Lysine <=> 5-Aminopentanamide. L-Lysine + Oxygen <=> 5-Aminopentanamide + CO2 + H2O (R00449, EC 1.13.12.2). Catalysed by lysine 2-monooxygenase: L483_01950.
